NAD metabolism in Escherichia coli 2762100
Subsystem of AGORA2 Escherichia coli 2762100, a genome-scale metabolic model of Escherichia coli 2762100, version 2.01. It holds 22 reactions and 27 genes.

- L-aspartate + H2O + O2 -> Hydrogen peroxide + Ammonium + Oxaloacetate in the cytosol. L-aspartate oxidase (EC 1.4.3.16), encoded by EC2762100_RS10715 or WP_001737405.1.
- L-aspartate + Fumarate -> H+ + Iminoaspartate + Succinate in the cytosol. L-aspartate oxidase (EC 1.4.3.16), no gene assigned.
- Dihydroxyacetone phosphate + Iminoaspartate -> 2 H2O + phosphate + quinolinate(2-) in the cytosol. quinolinate synthase (EC 4.1.99.-), encoded by 1116013.3.721.peg.
- 2 H+ + 5-Phospho-alpha-D-ribose 1-diphosphate + quinolinate(2-) -> CO2 + Nicotinate D-ribonucleotide + Diphosphate in the cytosol. Nicotinate-Nucleotide Diphosphorylase (Carboxylating) (EC 2.4.2.19), encoded by 1116013.3.110.peg.
- ATP + H+ + Nicotinate D-ribonucleotide -> Deamino-NAD+ + Diphosphate in the cytosol. Nicotinate-Nucleotide Adenylyltransferase (EC 2.7.7.1, 2.7.7.18), encoded by 1116013.3.621_4.peg.
- ATP + Deamino-NAD+ + Ammonium -> AMP + H+ + NAD+ + Diphosphate in the cytosol. NAD synthase (nh3) (EC 6.3.1.5, 6.3.5.1), encoded by 1116013.3.1846.peg.
- ATP + Deamino-NAD+ + L-glutamine + H2O -> AMP + L-glutamate + H+ + NAD+ + Diphosphate in the cytosol. NAD Synthase (Glutamine-Hydrolysing) (EC 6.3.5.1), encoded by WP_024170631.1.
- Deamino-NAD+ + H2O <-> AMP + 2 H+ + Nicotinate D-ribonucleotide in the cytosol. Deamino-NAD+ Nucleotidohydrolase (EC 3.6.1.9), encoded by WP_001417130.1.
- 5,6-Dimethylbenzimidazole + Nicotinate D-ribonucleotide -> N1-(5-Phospho-alpha-D-ribosyl)-5,6-dimethylbenzimidazole + H+ + Nicotinate in the cytosol. Nicotinate-nucleotide dimethylbenzimidazole phosphoribosyltransferase (EC 2.4.2.21), encoded by WP_001193831.1 or EC2762100_RS14020.
- H+ + Nicotinate + 5-Phospho-alpha-D-ribose 1-diphosphate -> Nicotinate D-ribonucleotide + Diphosphate in the cytosol. NAPRTase (EC 2.4.2.11), encoded by EC2762100_RS19485 or WP_001307697.1.
- H2O + Nicotinate D-ribonucleotide -> Nicotinate D-ribonucleoside + phosphate in the cytosol. Nicotinate D-Ribonucleotide Phosphohydrolase (EC 3.1.3.-, 3.1.3.5), encoded by EC2762100_RS21875.
- H+ + Nicotinate + alpha-D-Ribose 1-phosphate <-> Nicotinate D-ribonucleoside + phosphate in the cytosol. nucleotide phosphatase (EC 2.4.2.1), encoded by EC2762100_RS01130 or (WP_000224879.1 or WP_000084573.1).
- L-aspartate + O2 -> Hydrogen peroxide + H+ + Iminoaspartate in the cytosol. L-aspartate oxidase (EC 1.4.3.16), encoded by 1116013.3.2928.peg.
- H2O + NAD+ -> AMP + 2 H+ + NMN in the cytosol. NAD diphosphatase (EC 3.6.1.22, 3.6.1.9), encoded by WP_001417130.1.
- ATP + H+ + NMN -> NAD+ + Diphosphate in the cytosol. nicotinamide-nucleotide adenylyltransferase (EC 2.7.7.1, 2.7.7.18), encoded by EC2762100_RS01100 or EC2762100_RS21210.
- ADP + H+ + NMN -> ATP + N-Ribosylnicotinamide in the cytosol. NMN phosphatase (EC 3.1.3.2), encoded by EC2762100_RS01100 or EC2762100_RS23920.
- phosphate + N-Ribosylnicotinamide <-> H+ + Nicotinamide + alpha-D-Ribose 1-phosphate in the cytosol. Purine-Nucleoside Phosphorylase (EC 2.4.2.-, 2.4.2.1), encoded by EC2762100_RS01130 or (WP_000224879.1 or WP_000084573.1).
- H2O + Nicotinamide -> Nicotinate + Ammonium in the cytosol. nicotinamidase (EC 3.5.1.19), encoded by EC2762100_RS15495.
- ATP + NAD+ -> ADP + H+ + NADP+ in the cytosol. NAD Kinase (EC 2.7.1.23), encoded by EC2762100_RS10545.
- dTTP + NAD+ -> dTDP + H+ + NADP+ in the cytosol. NAD kinase (dTTP) (EC 2.7.1.23), encoded by EC2762100_RS10545.
- H2O + NADP+ -> NAD+ + phosphate in the cytosol. NADP phosphatase (EC 3.1.3.-, 3.1.3.1, 3.1.3.2), encoded by WP_001299673.1.
- NAD+ + NADPH <-> NADH + NADP+ in the cytosol. NAD(P) transhydrogenase (B-specific) (EC 1.6.1.1), encoded by EC2762100_RS03475 or EC2762100_RS16330 or (EC2762100_RS16335 or WP_005757369.1).